Organism: Mus musculus
Category: Metabolic

Summary:
A triglyceride (TG, triacylglycerol, TAG, or triacylglyceride) is an ester derived from glycerol and three fatty acids. Triglycerides are the main constituents of body fat in humans and other animals, as well as vegetable fat. They are also present in the blood to enable the bidirectional transference of adipose fat and blood glucose from the liver, and are a major component of human skin oils (Wikipedia). De novo biosynthesis of triglycerides is also known as the phosphatidic acid pathway, and it is mainly associated with the liver and adipose tissue. All membrane-localized enzymes are coloured dark green in the image. First, dihydroxyacetone phosphate (or glycerone phosphate) from glycolysis is used by the cytosolic enzyme glycerol-3-phosphate dehydrogenase [NAD(+)] to synthesize sn-glycerol 3-phosphate. Second, the mitochondrial outer membrane enzyme glycerol-3-phosphate acyltransferase esterifies an acyl-group to the sn-1 position of sn-glycerol 3-phosphate to form 1-acyl-sn-glycerol 3-phosphate (lysophosphatidic acid or LPA). The next three steps are localized to the endoplasmic reticulum membrane. The enzyme 1-acyl-sn-glycerol-3-phosphate acyltransferase converts LPA into phosphatidic acid (1,2-diacyl-sn-glycerol 3-phosphate) by esterifying an acyl-group to the sn-2 position of the glycerol backbone. Next, magnesium-dependent phosphatidate phosphatase catalyzes the conversion of phosphatidic acid into diacylglycerol. Last, the enzyme diacylglycerol O-acyltransferase synthesizes triacylglycerol from diacylglycerol and a fatty acyl-CoA.

Proteins:
Diacylglycerol O-acyltransferase 1 (Dgat1, Q9Z2A7); Glycerol-3-phosphate acyltransferase 1, mitochondrial (Gpam, Q61586); Phosphatidate phosphatase LPIN1 (Lpin1, Q91ZP3); 1-acyl-sn-glycerol-3-phosphate acyltransferase beta (Agpat2, Q8K3K7); Glycerol-3-phosphate dehydrogenase [NAD(+)], cytoplasmic (Gpd1, P13707)

Metabolites:
Coenzyme A; DG(10:0/20:0/0:0); Decanoyl-CoA; Dihydroxyacetone phosphate; Eicosanoyl-CoA; Glycerol 3-phosphate; Hydrogen Ion; Isoheptadecanoyl-CoA; LPA(10:0/0:0); NAD; NADH; PA(10:0/20:0); Phosphate; TG(10:0/20:0/i-17:0); Water

Steps:
1. NADH + Dihydroxyacetone phosphate + Hydrogen Ion => NAD + Glycerol 3-phosphate; catalyst: Glycerol-3-phosphate dehydrogenase [NAD(+)], cytoplasmic (Gpd1)
2. Decanoyl-CoA + Glycerol 3-phosphate => Coenzyme A + LPA(10:0/0:0); catalyst: Glycerol-3-phosphate acyltransferase 1, mitochondrial (Gpam)
3. Transport: LPA(10:0/0:0) [Mitochondrial Outer Membrane] => LPA(10:0/0:0) [Endoplasmic Reticulum Membrane]
4. Eicosanoyl-CoA + LPA(10:0/0:0) => Coenzyme A + PA(10:0/20:0); catalyst: 1-acyl-sn-glycerol-3-phosphate acyltransferase beta (Agpat2)
5. Water + PA(10:0/20:0) => DG(10:0/20:0/0:0) + Phosphate; catalyst: Phosphatidate phosphatase LPIN1 (Lpin1)
6. DG(10:0/20:0/0:0) + Isoheptadecanoyl-CoA => Coenzyme A + TG(10:0/20:0/i-17:0); catalyst: Diacylglycerol O-acyltransferase 1 (Dgat1)

Linked pathways:
Glycolysis via Dihydroxyacetone phosphate

Pathway: De Novo Triacylglycerol Biosynthesis TG(10:0/20:0/i-17:0) (SMP0101403, PW102443)